Pathway: Nitrogen cycle - Corynebacterium maris
KEGG pathway cmd01310
Organism: Corynebacterium maris (Prokaryotes > Bacteria > Actinomycetota > Corynebacterium)
Derived from the reference map by orthology, which does not show that the pathway is active here.
Class: Pathway map

[Denitrification, nitrate => nitrogen (module M00529, partly present)]
1) Nitrate => Nitrite. Nitrite + Acceptor + H2O <=> Nitrate + Reduced acceptor (R00798, EC 1.7.99.-). Catalysed by nitrate reductase / nitrite oxidoreductase, alpha subunit: narZ (B841_05665); nitrate reductase / nitrite oxidoreductase, beta subunit: narY (B841_05660); nitrate reductase gamma subunit: B841_05650.
2) Nitrite => Nitric oxide. Nitric oxide + H2O + Ferricytochrome c <=> Nitrite + Ferrocytochrome c + H+ (R00783, EC 1.7.2.1). Catalysed by nitrite reductase (NO-forming): B841_05690, B841_12165. Alternatively: Nitric oxide + H2O + Oxidized azurin <=> Nitrite + Reduced azurin + H+ (R00785, EC 1.7.2.1). Catalysed by nitrite reductase (NO-forming): B841_05690, B841_12165.
3) Nitric oxide => Nitrous oxide. Reaction R00294. No gene is listed for this step.
4) Nitrous oxide => Nitrogen. Reaction R02804. No gene is listed for this step.

[Further reactions]
  Nitrate => Nitrite. Nitrate + Hydroquinone <=> Nitrite + Quinone + H2O (R09497, EC 1.7.5.1). Catalysed by nitrate reductase / nitrite oxidoreductase, alpha subunit: narZ; nitrate reductase / nitrite oxidoreductase, beta subunit: narY; nitrate reductase gamma subunit: B841_05650.
